One subsystem of AGORA2 Staphylococcus aureus M0831, a genome-scale metabolic model of Staphylococcus aureus M0831, version 2.01: 9 reactions and 9 genes.

reaction | equation | compartment | EC | gene rule | PMID
tRNA uracil 4-sulfurtransferase | Adenylyl-[ThiS protein] + S-sulfanylcysteine-[IscS protein] + NADPH <=> AMP + HS-[IscS protein] + NADP+ + Thiocarboxy-[ThiS protein] | cytosol | - | 1213728.3.1290_21.peg | -
thiazole phosphate synthesis | ATP + L-cysteine + 1-deoxy-D-xylulose 5-phosphate + L-tyrosine => 4-Hydroxy-benzyl alcohol + 4-Methyl-5-(2-phosphoethyl)-thiazole + L-alanine + AMP + CO2 + H2O + H+ + Diphosphate | cytosol | - | unknown gene and B464_RS09680 and unknown genes | -
thiamine-phosphate diphosphorylase | 2-Methyl-4-amino-5-hydroxymethylpyrimidine diphosphate + 4-Methyl-5-(2-phosphoethyl)-thiazole + H+ => Diphosphate + Thiamin monophosphate | cytosol | 2.5.1.3 | B464_RS12365 | -
Thiamine-phosphate diphosphorylase | 2-Methyl-4-amino-5-hydroxymethylpyrimidine diphosphate + 4-Methyl-5-[2-(phosphonooxy)ethyl]-1,3-thiazole-2-carboxylate + 2 H+ <=> CO2 + Diphosphate + Thiamin monophosphate | cytosol | - | 1213728.3.1663_5.peg | -
Thiamin Pyrophosphokinase (Ec 2.7.6.2) | ATP + Thiamin => AMP + H+ + Thiamine diphosphate | cytosol | 2.7.6.2 | B464_RS07110 | -
thiaminase | H2O + Thiamin => 4-Amino-5-hydroxymethyl-2-methylpyrimidine + 4-Methyl-5-(2-hydroxyethyl)-thiazole + H+ | cytosol | 3.5.99.2 | B464_RS12380 | -
hydroxymethylpyrimidine kinase (ATP) | 4-Amino-5-hydroxymethyl-2-methylpyrimidine + ATP => 4-Amino-2-methyl-5-phosphomethylpyrimidine + ADP + H+ | cytosol | 2.7.1.49 | B464_RS12375 | -
phosphomethylpyrimidine kinase | 4-Amino-2-methyl-5-phosphomethylpyrimidine + ATP => 2-Methyl-4-amino-5-hydroxymethylpyrimidine diphosphate + ADP | cytosol | 2.7.4.7 | 1213728.3.1665_18.peg | -
hydroxyethylthiazole kinase | 4-Methyl-5-(2-hydroxyethyl)-thiazole + ATP => 4-Methyl-5-(2-phosphoethyl)-thiazole + ADP + H+ | cytosol | 2.7.1.50 | B464_RS12370 | -

Genes: B464_RS12370, B464_RS12375, 1213728.3.1665_18.peg, 1213728.3.1290_21.peg, B464_RS09680, B464_RS07110, B464_RS12380, B464_RS12365, 1213728.3.1663_5.peg

Subsystem: Thiamine metabolism